NAD metabolism in Escherichia coli KTE91
Subsystem of AGORA2 Escherichia coli KTE91, a genome-scale metabolic model of Escherichia coli KTE91, version 2.01. It holds 19 reactions and 26 genes.

1. L-aspartate oxidase, EC 1.4.3.16
   L-aspartate + H2O + O2 → Hydrogen peroxide + Ammonium + Oxaloacetate  (cytosol)
   Genes: A1WA_RS10220 or WP_001094498.1

2. L-aspartate oxidase, EC 1.4.3.16
   L-aspartate + Fumarate → H+ + Iminoaspartate + Succinate  (cytosol)

3. quinolinate synthase, EC 4.1.99.-
   Dihydroxyacetone phosphate + Iminoaspartate → 2 H2O + phosphate + quinolinate(2-)  (cytosol)
   Genes: 1182694.3.734.peg

4. Nicotinate-Nucleotide Diphosphorylase (Carboxylating), EC 2.4.2.19
   2 H+ + 5-Phospho-alpha-D-ribose 1-diphosphate + quinolinate(2-) → CO2 + Nicotinate D-ribonucleotide + Diphosphate  (cytosol)
   Genes: 1182694.3.4809.peg

5. Nicotinate-Nucleotide Adenylyltransferase, EC 2.7.7.1, 2.7.7.18
   ATP + H+ + Nicotinate D-ribonucleotide → Deamino-NAD+ + Diphosphate  (cytosol)
   Genes: 1182694.3.638_4.peg

6. NAD synthase (nh3), EC 6.3.1.5, 6.3.5.1
   ATP + Deamino-NAD+ + Ammonium → AMP + H+ + NAD+ + Diphosphate  (cytosol)
   Genes: 1182694.3.1737.peg

7. NAD Synthase (Glutamine-Hydrolysing), EC 6.3.5.1
   ATP + Deamino-NAD+ + L-glutamine + H2O → AMP + L-glutamate + H+ + NAD+ + Diphosphate  (cytosol)
   Genes: WP_000970111.1

8. Nicotinate-nucleotide dimethylbenzimidazole phosphoribosyltransferase, EC 2.4.2.21
   5,6-Dimethylbenzimidazole + Nicotinate D-ribonucleotide → N1-(5-Phospho-alpha-D-ribosyl)-5,6-dimethylbenzimidazole + H+ + Nicotinate  (cytosol)
   Genes: WP_001193786.1 or A1WA_RS13415

9. NAPRTase, EC 2.4.2.11
   H+ + Nicotinate + 5-Phospho-alpha-D-ribose 1-diphosphate → Nicotinate D-ribonucleotide + Diphosphate  (cytosol)
   Genes: WP_001297200.1 or A1WA_RS18555

10. Nicotinate D-Ribonucleotide Phosphohydrolase, EC 3.1.3.-, 3.1.3.5
   H2O + Nicotinate D-ribonucleotide → Nicotinate D-ribonucleoside + phosphate  (cytosol)
   Genes: A1WA_RS20995

11. nucleotide phosphatase, EC 2.4.2.1
   H+ + Nicotinate + alpha-D-Ribose 1-phosphate ⇌ Nicotinate D-ribonucleoside + phosphate  (cytosol)
   Genes: A1WA_RS01055 or (WP_000084573.1 or WP_000224877.1)

12. L-aspartate oxidase, EC 1.4.3.16
   L-aspartate + O2 → Hydrogen peroxide + H+ + Iminoaspartate  (cytosol)
   Genes: 1182694.3.2721.peg

13. NAD Kinase, EC 2.7.1.23
   ATP + NAD+ → ADP + H+ + NADP+  (cytosol)
   Genes: A1WA_RS10040

14. NAD kinase (dTTP), EC 2.7.1.23
   dTTP + NAD+ → dTDP + H+ + NADP+  (cytosol)
   Genes: A1WA_RS10040

15. nicotinamide-nucleotide adenylyltransferase, EC 2.7.7.1, 2.7.7.18
   ATP + H+ + NMN → NAD+ + Diphosphate  (cytosol)
   Genes: A1WA_RS01025 or A1WA_RS20175

16. NMN phosphatase, EC 3.1.3.2
   ADP + H+ + NMN → ATP + N-Ribosylnicotinamide  (cytosol)
   Genes: A1WA_RS01025 or A1WA_RS00860

17. Purine-Nucleoside Phosphorylase, EC 2.4.2.-, 2.4.2.1
   phosphate + N-Ribosylnicotinamide ⇌ H+ + Nicotinamide + alpha-D-Ribose 1-phosphate  (cytosol)
   Genes: A1WA_RS01055 or (WP_000224877.1 or WP_000084573.1)

18. nicotinamidase, EC 3.5.1.19
   H2O + Nicotinamide → Nicotinate + Ammonium  (cytosol)
   Genes: A1WA_RS14770

19. NAD(P) transhydrogenase (B-specific), EC 1.6.1.1
   NAD+ + NADPH ⇌ NADH + NADP+  (cytosol)
   Genes: (WP_001120810.1 or A1WA_RS03115) or A1WA_RS15595 or (A1WA_RS15600 or WP_000014036.1)